Reactions with no subsystem in Escherichia coli MS 115-1 (part 1 of 3)
Subsystem of Escherichia_29 (cgj-tang/MAMBO_MCMC_run), a genome-scale metabolic model of Escherichia coli MS 115-1. It holds 431 reactions and 296 genes.

- H2O + N-Acyl-L-aspartate <-> L-Aspartate + Carboxylic acid in the cytosol_0. N-Acyl-L-aspartate amidohydrolase (EC 3.5.1.15), encoded by fig|749537.3.peg.1419.
- H2O + gly-asp-L <-> Glycine + L-Aspartate in the cytosol_0. aminopeptidase (EC 3.4.13.18), encoded by (fig|749537.3.peg.3271) or (fig|749537.3.peg.232) or (fig|749537.3.peg.4185) or (fig|749537.3.peg.4493) or ((fig|749537.3.peg.349) or (fig|749537.3.peg.202)) or (fig|749537.3.peg.4103) or ((fig|749537.3.peg.202) or (fig|749537.3.peg.349)).
- H2O + Gly-Phe <-> Glycine + L-Phenylalanine in the cytosol_0. Gly-Phe aminopeptidase (EC 3.4.11.2), encoded by (fig|749537.3.peg.3271) or (fig|749537.3.peg.232) or (fig|749537.3.peg.4185) or (fig|749537.3.peg.4493) or ((fig|749537.3.peg.202) or (fig|749537.3.peg.349)) or (fig|749537.3.peg.4103) or ((fig|749537.3.peg.202) or (fig|749537.3.peg.349)).
- H2O + L-alanylglycine <-> Glycine + L-Alanine in the cytosol_0. aminopeptidase (EC 3.4.13.18), encoded by (fig|749537.3.peg.3271) or (fig|749537.3.peg.232) or (fig|749537.3.peg.4185) or (fig|749537.3.peg.4493) or ((fig|749537.3.peg.202) or (fig|749537.3.peg.349)) or (fig|749537.3.peg.4103) or ((fig|749537.3.peg.202) or (fig|749537.3.peg.349)).
- H2O + Gly-Tyr <-> Glycine + L-Tyrosine in the cytosol_0. Gly-Try aminopeptidase (EC 3.4.11.2), encoded by (fig|749537.3.peg.3271) or (fig|749537.3.peg.232) or (fig|749537.3.peg.4185) or (fig|749537.3.peg.4493) or ((fig|749537.3.peg.349) or (fig|749537.3.peg.202)) or (fig|749537.3.peg.4103) or ((fig|749537.3.peg.349) or (fig|749537.3.peg.202)).
- H2O + Gly-Gln <-> Glycine + L-Glutamine in the cytosol_0. aminopeptidase (EC 3.4.13.18), encoded by (fig|749537.3.peg.3271) or (fig|749537.3.peg.232) or (fig|749537.3.peg.4185) or (fig|749537.3.peg.4493) or ((fig|749537.3.peg.202) or (fig|749537.3.peg.349)) or (fig|749537.3.peg.4103) or ((fig|749537.3.peg.202) or (fig|749537.3.peg.349)).
- H2O + Gly-Cys <-> Glycine + L-Cysteine in the cytosol_0. Gly-Cys aminopeptidase (EC 3.4.11.2), encoded by (fig|749537.3.peg.3271) or (fig|749537.3.peg.232) or (fig|749537.3.peg.4185) or (fig|749537.3.peg.4493) or ((fig|749537.3.peg.349) or (fig|749537.3.peg.202)) or (fig|749537.3.peg.4103) or ((fig|749537.3.peg.202) or (fig|749537.3.peg.349)).
- H2O + gly-glu-L <-> L-Glutamate + Glycine in the cytosol_0. methionyl aminopeptidase, encoded by (fig|749537.3.peg.3271) or (fig|749537.3.peg.232) or (fig|749537.3.peg.4185) or (fig|749537.3.peg.4493) or ((fig|749537.3.peg.349) or (fig|749537.3.peg.202)) or (fig|749537.3.peg.4103) or ((fig|749537.3.peg.202) or (fig|749537.3.peg.349)).
- ATP + L-Glutamate + 10-Formyltetrahydrofolate -> ADP + Phosphate + H+ + 10-Formyl-THF-L-glutamate in the cytosol_0. 10-Formyltetrahydrofolate:L-glutamate ligase (ADP-forming) (EC 6.3.2.12, 6.3.2.17), encoded by (fig|749537.3.peg.2185) and (fig|749537.3.peg.2185).
- H2O + ala-L-glu-L <-> L-Glutamate + L-Alanine in the cytosol_0. methionyl aminopeptidase, encoded by (fig|749537.3.peg.3271) or (fig|749537.3.peg.232) or (fig|749537.3.peg.4185) or (fig|749537.3.peg.4493) or ((fig|749537.3.peg.349) or (fig|749537.3.peg.202)) or (fig|749537.3.peg.4103) or ((fig|749537.3.peg.349) or (fig|749537.3.peg.202)).
- 2-Oxoglutarate + 4-Hydroxy-L-glutamate <-> L-Glutamate + 4-Hydroxy-2-oxoglutarate in the cytosol_0. 4-Hydroxy-L-glutamate:2-oxoglutarate aminotransferase (EC 2.6.1.23), encoded by fig|749537.3.peg.4499.
- L-Glutamate + H+ + L-3-Cyanoalanine -> H2O + CO2 + gamma-Glutamyl-3-aminopropiononitrile in the cytosol_0. gamma glutamyltranspeptidase family protein (EC 2.3.2.2), encoded by fig|749537.3.peg.1011.
- ATP + L-Glutamate + H+ <-> ADP + L-Glutamyl 1-phosphate in the cytosol_0. ATP:L-glutamate 1-phosphotransferase (EC 2.7.2.13), encoded by fig|749537.3.peg.4646.
- 35.5403 H2O + 40.1102 ATP + 0.00309647 NAD + 0.00309647 NADP + 0.00309647 CoA + 0.00309647 FAD + 0.00309647 Pyridoxal phosphate + 0.00309647 S-Adenosyl-L-methionine + 0.219088 L-Glutamate + 0.00309647 Heme + 0.00309647 Mn2+ + 0.50987 Glycine + 0.00309647 Zn2+ + 0.427934 L-Alanine + 0.135407 GTP + 0.285438 L-Lysine + 0.200831 L-Aspartate + 0.00309647 GSH + 0.00309647 Sulfate + 0.246697 L-Arginine + 0.0841036 CTP + 0.219088 L-Glutamine + 0.179456 L-Serine + 0.00309647 TPP + 0.00309647 Cu2+ + 0.127801 L-Methionine + 0.0908319 UTP + 0.00309647 Ca2+ + 0.0472019 L-Tryptophan + 0.154519 L-Phenylalanine + 0.120677 L-Tyrosine + 0.0761465 L-Cysteine + 0.00309647 Tetrahydrofolate + 0.00309647 Cl- + 0.375389 L-Leucine + 0.0158604 dATP + 0.00309647 Putrescine + 0.0792636 L-Histidine + 0.184355 L-Proline + 0.200831 L-Asparagine + 0.00309647 Co2+ + 0.352233 L-Valine + 0.211073 L-Threonine + 0.00309647 Calomide + 0.00309647 10-Formyltetrahydrofolate + 0.00309647 K+ + 0.00309647 Riboflavin + 0.0161808 dGTP + 0.00309647 Mg + 0.00309647 Spermidine + 0.241799 L-Isoleucine + 0.00309647 5-Methyltetrahydrofolate + 0.0161808 dCTP + 0.0158604 TTP + 0.00309647 Siroheme + 0.0250106 Bactoprenyl diphosphate + 0.00309647 Fe2+ + 0.00309647 fe3 + 0.00309647 ACP + 0.00309647 2-Demethylmenaquinone 8 + 0.0250106 core oligosaccharide lipid A + 0.00309647 Menaquinone 8 + 0.010648 phosphatidylethanolamine dioctadecanoyl + 0.010648 Phosphatidylglycerol dioctadecanoyl + 0.00309647 Ubiquinone-8 + 0.0250106 Peptidoglycan polymer (n subunits) + 0.010648 Diisoheptadecanoylphosphatidylethanolamine + 0.010648 Dianteisoheptadecanoylphosphatidylethanolamine + 0.010648 Diisoheptadecanoylphosphatidylglycerol + 0.010648 Dianteisoheptadecanoylphosphatidylglycerol + 0.010648 Stearoylcardiolipin (B. subtilis) + 0.010648 Isoheptadecanoylcardiolipin (B. subtilis) + 0.010648 Anteisoheptadecanoylcardiolipin (B. subtilis) + Protein biosynthesis + DNA replication + RNA transcription -> 40 ADP + 39.9969 Phosphate + 0.4846 PPi + 40 H+ + 0.00309647 Dimethylbenzimidazole + 0.00309647 Cobinamide + Biomass + 0.00309647 apo-ACP + 0.0250106 Peptidoglycan polymer (n-1 subunits) in the cytosol_0. GramNegativeBiomass auto biomass, no gene assigned.
- Undecaprenyl-diphospho-N-acetylmuramoyl--N-acetylglucosamine-L-ala-D-glu-meso-2-6-diaminopimeloyl-D-ala-D-ala + Peptidoglycan polymer (n-1 subunits) <-> Bactoprenyl diphosphate + Peptidoglycan polymer (n subunits) in the cytosol_0. Peptidoglycan subunit synthesis, encoded by (fig|749537.3.peg.3252) or (fig|749537.3.peg.2919).
- H2O + ala-L-Thr-L <-> L-Alanine + L-Threonine in the cytosol_0. methionyl aminopeptidase, encoded by (fig|749537.3.peg.3271) or (fig|749537.3.peg.232) or (fig|749537.3.peg.4185) or (fig|749537.3.peg.4493) or ((fig|749537.3.peg.202) or (fig|749537.3.peg.349)) or (fig|749537.3.peg.4103) or ((fig|749537.3.peg.202) or (fig|749537.3.peg.349)).
- H2O + Ala-Gln <-> L-Alanine + L-Glutamine in the cytosol_0. aminopeptidase (EC 3.4.13.18), encoded by (fig|749537.3.peg.3271) or (fig|749537.3.peg.232) or (fig|749537.3.peg.4185) or (fig|749537.3.peg.4493) or ((fig|749537.3.peg.202) or (fig|749537.3.peg.349)) or (fig|749537.3.peg.4103) or ((fig|749537.3.peg.349) or (fig|749537.3.peg.202)).
- H2O + ala-L-asp-L <-> L-Alanine + L-Aspartate in the cytosol_0. aminopeptidase (EC 3.4.13.18), encoded by (fig|749537.3.peg.3271) or (fig|749537.3.peg.232) or (fig|749537.3.peg.4185) or (fig|749537.3.peg.4493) or ((fig|749537.3.peg.202) or (fig|749537.3.peg.349)) or (fig|749537.3.peg.4103) or ((fig|749537.3.peg.349) or (fig|749537.3.peg.202)).
- H2O + Ala-His <-> L-Alanine + L-Histidine in the cytosol_0. aminopeptidase (EC 3.4.13.18), encoded by (fig|749537.3.peg.3271) or (fig|749537.3.peg.232) or (fig|749537.3.peg.4185) or (fig|749537.3.peg.4493) or ((fig|749537.3.peg.349) or (fig|749537.3.peg.202)) or (fig|749537.3.peg.4103) or ((fig|749537.3.peg.349) or (fig|749537.3.peg.202)).
- H2O + H+ + met-L-ala-L <-> L-Alanine + L-Methionine in the cytosol_0. methionyl aminopeptidase, encoded by (fig|749537.3.peg.3271) or (fig|749537.3.peg.232) or (fig|749537.3.peg.4185) or (fig|749537.3.peg.4493) or ((fig|749537.3.peg.202) or (fig|749537.3.peg.349)) or (fig|749537.3.peg.4103) or ((fig|749537.3.peg.349) or (fig|749537.3.peg.202)).
- H2O + Gly-Met <-> Glycine + L-Methionine in the cytosol_0. aminopeptidase (EC 3.4.13.18), encoded by (fig|749537.3.peg.3271) or (fig|749537.3.peg.232) or (fig|749537.3.peg.4185) or (fig|749537.3.peg.4493) or ((fig|749537.3.peg.349) or (fig|749537.3.peg.202)) or (fig|749537.3.peg.4103) or ((fig|749537.3.peg.202) or (fig|749537.3.peg.349)).
- H2O + Gly-Leu <-> Glycine + L-Leucine in the cytosol_0. Gly-Leu aminopeptidase (EC 3.4.11.2), encoded by (fig|749537.3.peg.3271) or (fig|749537.3.peg.232) or (fig|749537.3.peg.4185) or (fig|749537.3.peg.4493) or ((fig|749537.3.peg.349) or (fig|749537.3.peg.202)) or (fig|749537.3.peg.4103) or ((fig|749537.3.peg.349) or (fig|749537.3.peg.202)).
- H2O + Glycodeoxycholate <-> Glycine + Deoxycholate in the cytosol_0. Glycodeoxycholate amidohydrolase (EC 3.5.1.24), encoded by (fig|749537.3.peg.3788) or (fig|749537.3.peg.4217) or (fig|749537.3.peg.4367) or (fig|749537.3.peg.4739).
- H2O + gly-asn-L <-> Glycine + L-Asparagine in the cytosol_0. methionyl aminopeptidase, encoded by (fig|749537.3.peg.3271) or (fig|749537.3.peg.232) or (fig|749537.3.peg.4185) or (fig|749537.3.peg.4493) or ((fig|749537.3.peg.202) or (fig|749537.3.peg.349)) or (fig|749537.3.peg.4103) or ((fig|749537.3.peg.202) or (fig|749537.3.peg.349)).
- ATP + NH3 + L-Aspartate <-> ADP + Phosphate + H+ + L-Asparagine in the cytosol_0. L-Aspartate:ammonia ligase (ADP-forming) (EC 6.3.1.4), encoded by fig|749537.3.peg.727.
- H2O + Taurodeoxycholate <-> Taurine + Deoxycholate in the cytosol_0. Taurodeoxycholate amidohydrolase (EC 3.5.1.24), encoded by (fig|749537.3.peg.4739) or (fig|749537.3.peg.4217) or (fig|749537.3.peg.4367) or (fig|749537.3.peg.3788).
- O2 + Taurine + FMNH2 -> H2O + FMN + H+ + Sulfite + Aminoacetaldehyde in the cytosol_0. FMN-dependent monooxygenase (taurine) (EC 1.14.14.5), encoded by fig|749537.3.peg.4490.
- H2O + H+ + N(alpha)-Benzyloxycarbonyl-L-leucine <-> CO2 + L-Leucine + Phenylcarbinol in the cytosol_0. N(alpha)-Benzyloxycarbonyl-L-leucine urethanehydrolase (EC 3.5.1.64), encoded by fig|749537.3.peg.2403.
- H2O + 2 NAD + L-Histidinol <-> 2 NADH + 3 H+ + L-Histidine in the cytosol_0. L-Histidinol:NAD+ oxidoreductase (EC 1.1.1.23), encoded by fig|749537.3.peg.3735.
- ATP + L-Tyrosine + L-Cysteine + 1-deoxy-D-xylulose5-phosphate -> H2O + CO2 + PPi + AMP + L-Alanine + 2 H+ + 4-Methyl-5--2-phosphoethyl-thiazole + 4-Hydroxy-benzylalcohol in the cytosol_0. thiazole phosphate synthesis, encoded by unknown genes and (fig|749537.3.peg.2886) and unknown genes.
- Succinate + H+ + Cystathionine <-> L-Cysteine + O-Succinyl-L-homoserine in the cytosol_0. O-Succinyl-L-homoserine succinate-lyase (adding cysteine) (EC 2.5.1.48), encoded by fig|749537.3.peg.824.
- H2O + O-Acylcarnitine <-> Carboxylic acid + H+ + Carnitine in the cytosol_0. O-Acylcarnitine acylhydrolase (EC 3.1.1.28), encoded by fig|749537.3.peg.3457.
- H2O + Amide <-> NH3 + Carboxylic acid in the cytosol_0. rxn07056 (EC 3.5.1.1, 3.5.1.12, 3.5.1.19), encoded by fig|749537.3.peg.803.
- ATP + CoA + fa6 -> PPi + AMP + fa6coa in the cytosol_0. FACOAL160(ISO) (EC 6.2.1.3), encoded by (fig|749537.3.peg.1375) or (fig|749537.3.peg.739).
- Glycerol-3-phosphate + fa6coa -> CoA + 1-isohexadecanoyl-sn-glycerol 3-phosphate in the cytosol_0. isohexadecanoyl-glycerol-3-phosphate O-acyltransferase (EC 2.3.1.15), encoded by fig|749537.3.peg.1088.
- CoA + 2 H+ + 14-methyl-pentadecanoyl-ACP <-> fa6coa + ACP in the cytosol_0. 14-methyl-pentadecanoyl-ACP:[acyl-carrier-protein] transferase (EC 2.3.1.0), encoded by fig|749537.3.peg.2352.
- CoA + Myristoyl-ACP <-> Myristoyl-CoA + ACP in the cytosol_0. Acyl carrier protein acetyltransferase, encoded by fig|749537.3.peg.2352.
- Glycerol-3-phosphate + Myristoyl-CoA -> CoA + 1-tetradecanoyl-sn-glycerol 3-phosphate in the cytosol_0. myristoyl-glycerol-3-phosphate O-acyltransferase (EC 2.3.1.15), encoded by fig|749537.3.peg.1088.
- H2O + 1-tetradecanoyl-sn-glycerol 3-phosphate <-> H+ + Glycerol-3-phosphate + Myristic acid in the cytosol_0. Lysophospholipase L1 (2-acylglycerophosphotidate, n-C14:0) (periplasm) (EC 3.1.1.5), encoded by fig|749537.3.peg.3381.
- Glycerol-3-phosphate + CDP-1,2-diisopentadecanoylglycerol <-> CMP + Diisopentadecanoylphosphatidylglycerophosphate in the cytosol_0. isopentadecanoyl-CDPdiacylglycerol:sn-glycerol-3-phosphate 3-phosphatidyltransferase (EC 2.7.8.5), encoded by (fig|749537.3.peg.139) or (fig|749537.3.peg.1126).
- H2O + Diisopentadecanoylphosphatidylglycerophosphate -> Phosphate + H+ + Diisopentadecanoylphosphatidylglycerol in the cytosol_0. isopentadecanoyl-Phosphatidylglycerophosphate phosphohydrolase (EC 3.1.3.27), encoded by (fig|749537.3.peg.1892) or (fig|749537.3.peg.3012).
- 2 Diisopentadecanoylphosphatidylglycerol <-> Glycerol + Isopentadecanoylcardiolipin (B. subtilis) in the cytosol_0. isopentadecanoyl-cardiolipin synthase, encoded by (fig|749537.3.peg.3279) or (fig|749537.3.peg.3533) or (fig|749537.3.peg.397).
- 2 Phosphatidylglycerol dioctadecanoyl <-> Glycerol + Stearoylcardiolipin (B. subtilis) in the cytosol_0. stearoyl-cardiolipin synthase, encoded by (fig|749537.3.peg.3533) or (fig|749537.3.peg.397) or (fig|749537.3.peg.3279).
- 2 Diisoheptadecanoylphosphatidylglycerol <-> Glycerol + Isoheptadecanoylcardiolipin (B. subtilis) in the cytosol_0. isoheptadecanoyl-cardiolipin synthase, encoded by (fig|749537.3.peg.3279) or (fig|749537.3.peg.397) or (fig|749537.3.peg.3533).
- 2 Dianteisoheptadecanoylphosphatidylglycerol <-> Glycerol + Anteisoheptadecanoylcardiolipin (B. subtilis) in the cytosol_0. anteisoheptadecanoyl-cardiolipin synthase, encoded by (fig|749537.3.peg.3533) or (fig|749537.3.peg.397) or (fig|749537.3.peg.3279).
- 2 Phosphatidylglycerol ditetradecanoyl <-> Glycerol + Myristoylcardiolipin (B. subtilis) in the cytosol_0. myristoyl-cardiolipin synthase, encoded by (fig|749537.3.peg.3279) or (fig|749537.3.peg.3533) or (fig|749537.3.peg.397).
- 2 Diisohexadecanoylphosphatidylglycerol <-> Glycerol + Isohexadecanoylcardiolipin (B. subtilis) in the cytosol_0. isohexadecanoyl-cardiolipin synthase, encoded by (fig|749537.3.peg.397) or (fig|749537.3.peg.3533) or (fig|749537.3.peg.3279).
- 2 Phosphatidylglycerol dihexadecanoyl <-> Glycerol + Palmitoylcardiolipin (B. subtilis) in the cytosol_0. palmitoyl-cardiolipin synthase, encoded by (fig|749537.3.peg.3279) or (fig|749537.3.peg.3533) or (fig|749537.3.peg.397).
- 2 Diisotetradecanoylphosphatidylglycerol <-> Glycerol + Isotetradecanoylcardiolipin (B. subtilis) in the cytosol_0. isotetradecanoyl-cardiolipin synthase, encoded by (fig|749537.3.peg.3279) or (fig|749537.3.peg.397) or (fig|749537.3.peg.3533).
- 2 Dianteisopentadecanoylphosphatidylglycerol <-> Glycerol + Anteisopentadecanoylcardiolipin (B. subtilis) in the cytosol_0. anteisopentadecanoyl-cardiolipin synthase, encoded by (fig|749537.3.peg.3279) or (fig|749537.3.peg.397) or (fig|749537.3.peg.3533).
- Glycerol-3-phosphate + fa4coa -> CoA + 1-anteisopentadecanoyl-sn-glycerol 3-phosphate in the cytosol_0. anteisopentadecanoyl-glycerol-3-phosphate O-acyltransferase (EC 2.3.1.15), encoded by fig|749537.3.peg.1088.
- Glycerol-3-phosphate + fa11coa -> CoA + 1-isoheptadecanoyl-sn-glycerol 3-phosphate in the cytosol_0. isoheptadecanoyl-glycerol-3-phosphate O-acyltransferase (EC 2.3.1.15), encoded by fig|749537.3.peg.1088.
- fa11coa + 1-isoheptadecanoyl-sn-glycerol 3-phosphate -> CoA + H+ + 1,2-diisoheptadecanoyl-sn-glycerol 3-phosphate in the cytosol_0. isoheptadecanoyl-1-acylglycerol-3-phosphate O-acyltransferase (EC 2.3.1.51), encoded by unknown gene.
- ATP + 1,2-Diisoheptadecanoyl-sn-glycerol <-> ADP + 1,2-diisoheptadecanoyl-sn-glycerol 3-phosphate in the cytosol_0. isoheptadecanoyl-Diacylglycerol kinase (EC 2.7.1.107), encoded by fig|749537.3.peg.1087.
- CTP + 1,2-diisoheptadecanoyl-sn-glycerol 3-phosphate <-> PPi + H+ + CDP-1,2-diisoheptadecanoylglycerol in the cytosol_0. isoheptadecanoyl-phosphatidate cytidylyltransferase (EC 2.7.7.41), encoded by (fig|749537.3.peg.3627) or (fig|749537.3.peg.138).
- L-Serine + CDP-1,2-diisoheptadecanoylglycerol -> CMP + 2 H+ + Diisoheptadecanoylphosphatidylserine in the cytosol_0. isoheptadecanoyl-CDPdiacylglycerol-serine O-phosphatidyltransferase (EC 2.7.8.8), encoded by fig|749537.3.peg.4169.
- 2 H+ + Diisoheptadecanoylphosphatidylserine <-> CO2 + Diisoheptadecanoylphosphatidylethanolamine in the cytosol_0. isoheptadecanoyl-phosphatidylserine decarboxylase (EC 4.1.1.65), encoded by fig|749537.3.peg.4223.
- Glycerol-3-phosphate + CDP-1,2-diisoheptadecanoylglycerol <-> CMP + Diisoheptadecanoylphosphatidylglycerophosphate in the cytosol_0. isoheptadecanoyl-CDPdiacylglycerol:sn-glycerol-3-phosphate 3-phosphatidyltransferase (EC 2.7.8.5), encoded by (fig|749537.3.peg.139) or (fig|749537.3.peg.1126).
- H2O + Diisoheptadecanoylphosphatidylglycerophosphate -> Phosphate + H+ + Diisoheptadecanoylphosphatidylglycerol in the cytosol_0. isoheptadecanoyl-Phosphatidylglycerophosphate phosphohydrolase (EC 3.1.3.27), encoded by (fig|749537.3.peg.1892) or (fig|749537.3.peg.3012).
- H2O + 2-dodecanoyl-sn-glycerol 3-phosphate <-> 2 H+ + Glycerol-3-phosphate + ddca in the cytosol_0. Lysophospholipase L2 (2-acylglycerophosphotidate, n-C12:0) (EC 3.1.1.5), encoded by fig|749537.3.peg.3381.
- H2O + 1-dodecanoyl-sn-glycerol 3-phosphate <-> H+ + Glycerol-3-phosphate + ddca in the cytosol_0. Lysophospholipase L1 (2-acylglycerophosphotidate, n-C12:0) (periplasm) (EC 3.1.1.5), encoded by fig|749537.3.peg.3381.
- H2O + 2-octadec-11-enoyl-sn-glycerol 3-phosphate <-> 2 H+ + Glycerol-3-phosphate + octadecenoate in the cytosol_0. Lysophospholipase L2 (2-acylglycerophosphotidate, n-C18:1) (EC 3.1.1.5), encoded by fig|749537.3.peg.3381.
- H2O + 1-octadec-11-enoyl-sn-glycerol 3-phosphate <-> 2 H+ + Glycerol-3-phosphate + octadecenoate in the cytosol_0. Lysophospholipase L1 (2-acylglycerophosphotidate, n-C18:1) (periplasm) (EC 3.1.1.5), encoded by fig|749537.3.peg.3381.
- Glycerol-3-phosphate + CDP-1,2-dianteisopentadecanoylglycerol <-> CMP + Dianteisopentadecanoylphosphatidylglycerophosphate in the cytosol_0. anteisopentadecanoyl-CDPdiacylglycerol:sn-glycerol-3-phosphate 3-phosphatidyltransferase (EC 2.7.8.5), encoded by (fig|749537.3.peg.139) or (fig|749537.3.peg.1126).
- H2O + Dianteisopentadecanoylphosphatidylglycerophosphate -> Phosphate + H+ + Dianteisopentadecanoylphosphatidylglycerol in the cytosol_0. anteisopentadecanoyl-Phosphatidylglycerophosphate phosphohydrolase (EC 3.1.3.27), encoded by (fig|749537.3.peg.1892) or (fig|749537.3.peg.3012).
- H2O + 1-hexadecanoyl-sn-glycerol 3-phosphate <-> 2 H+ + Glycerol-3-phosphate + Palmitate in the cytosol_0. Lysophospholipase L1 (2-acylglycerophosphotidate, n-C16:0) (periplasm) (EC 3.1.1.5), encoded by fig|749537.3.peg.3381.
- H+ + Glycerol-3-phosphate + Octadecanoyl-ACP -> ACP + 1-octadecanoyl-sn-glycerol 3-phosphate in the cytosol_0. glycerol-3-phosphate acyltransferase (C18:0) (EC 2.3.1.15), encoded by fig|749537.3.peg.1088.
- CoA + H+ + Octodecanoyl-ACP <-> strcoa + ACP in the cytosol_0. stearyl-ACP:[acyl-carrier-protein] transferase (EC 2.3.1.3), encoded by fig|749537.3.peg.2352.
- CoA + 2 H+ + 13-methyl-tetra-decanoyl-ACP <-> fa3coa + ACP in the cytosol_0. 13-methyl-tetra-decanoyl-ACP:[acyl-carrier-protein] transferase (EC 2.3.1.0), encoded by fig|749537.3.peg.2352.
- Glycerol-3-phosphate + fa3coa -> CoA + 1-isopentadecanoyl-sn-glycerol 3-phosphate in the cytosol_0. isopentadecanoyl-glycerol-3-phosphate O-acyltransferase (EC 2.3.1.15), encoded by fig|749537.3.peg.1088.
- 2-Methylbutyryl-CoA + ACP <-> CoA + H+ + 2-methylbutyryl-ACP in the cytosol_0. 2-methylbutanoyl-CoA:[acyl-carrier-protein] transferase (EC 2.3.1.0), encoded by fig|749537.3.peg.2352.
- Malonyl-acyl-carrierprotein- + 2-methylbutyryl-ACP -> CO2 + ACP + 4-methyl-3-oxo-hexanoyl-ACP in the cytosol_0. 4-methyl-3-oxo-hexanoyl-ACP:malonyl-[acyl-carrier-protein] C-acyltransferase (decarboxylating) (EC 2.3.1.0), encoded by (fig|749537.3.peg.2355) and (fig|749537.3.peg.2351).
- Isobutyryl-CoA + ACP <-> CoA + H+ + isobutyryl-ACP in the cytosol_0. 2-methylpropionyl-CoA:[acyl-carrier-protein] transferase (EC 2.3.1.0), encoded by fig|749537.3.peg.2352.
- Malonyl-acyl-carrierprotein- + isobutyryl-ACP -> CO2 + ACP + 4-methyl-3-oxo-pentanoyl-ACP in the cytosol_0. 2-methylpropionyl-ACP:malonyl-[acyl-carrier-protein] C-acyltransferase (decarboxylating) (EC 2.3.1.0), encoded by (fig|749537.3.peg.2351) and (fig|749537.3.peg.2355).
- CoA + 2 H+ + 14-methyl-hexa-decanoyl-ACP <-> fa12coa + ACP in the cytosol_0. 14-methyl-hexa-decanoyl-ACP:[acyl-carrier-protein] transferase (EC 2.3.1.0), encoded by fig|749537.3.peg.2352.
- Glycerol-3-phosphate + fa12coa -> CoA + 1-anteisoheptadecanoyl-sn-glycerol 3-phosphate in the cytosol_0. anteisoheptadecanoyl-glycerol-3-phosphate O-acyltransferase (EC 2.3.1.15), encoded by fig|749537.3.peg.1088.
- fa12coa + 1-anteisoheptadecanoyl-sn-glycerol 3-phosphate -> CoA + H+ + 1,2-dianteisoheptadecanoyl-sn-glycerol 3-phosphate in the cytosol_0. anteisoheptadecanoyl-1-acylglycerol-3-phosphate O-acyltransferase (EC 2.3.1.51), encoded by unknown gene.
- ATP + 1,2-Dianteisoheptadecanoyl-sn-glycerol <-> ADP + 1,2-dianteisoheptadecanoyl-sn-glycerol 3-phosphate in the cytosol_0. anteisoheptadecanoyl-Diacylglycerol kinase (EC 2.7.1.107), encoded by fig|749537.3.peg.1087.
- CTP + 1,2-dianteisoheptadecanoyl-sn-glycerol 3-phosphate <-> PPi + H+ + CDP-1,2-dianteisoheptadecanoylglycerol in the cytosol_0. anteisoheptadecanoyl-phosphatidate cytidylyltransferase (EC 2.7.7.41), encoded by (fig|749537.3.peg.138) or (fig|749537.3.peg.3627).
- L-Serine + CDP-1,2-dianteisoheptadecanoylglycerol -> CMP + 2 H+ + Dianteisoheptadecanoylphosphatidylserine in the cytosol_0. anteisoheptadecanoyl-CDPdiacylglycerol-serine O-phosphatidyltransferase (EC 2.7.8.8), encoded by fig|749537.3.peg.4169.
- 2 H+ + Dianteisoheptadecanoylphosphatidylserine <-> CO2 + Dianteisoheptadecanoylphosphatidylethanolamine in the cytosol_0. anteisoheptadecanoyl-phosphatidylserine decarboxylase (EC 4.1.1.65), encoded by fig|749537.3.peg.4223.
- Glycerol-3-phosphate + CDP-1,2-dianteisoheptadecanoylglycerol <-> CMP + Dianteisoheptadecanoylphosphatidylglycerophosphate in the cytosol_0. anteisoheptadecanoyl-CDPdiacylglycerol:sn-glycerol-3-phosphate 3-phosphatidyltransferase (EC 2.7.8.5), encoded by (fig|749537.3.peg.1126) or (fig|749537.3.peg.139).
- H2O + Dianteisoheptadecanoylphosphatidylglycerophosphate -> Phosphate + H+ + Dianteisoheptadecanoylphosphatidylglycerol in the cytosol_0. anteisoheptadecanoyl-Phosphatidylglycerophosphate phosphohydrolase (EC 3.1.3.27), encoded by (fig|749537.3.peg.1892) or (fig|749537.3.peg.3012).
- CoA + 2 H+ + 12-methyl-tetra-decanoyl-ACP <-> fa4coa + ACP in the cytosol_0. 12-methyl-tetra-decanoyl-ACP:[acyl-carrier-protein] transferase (EC 2.3.1.0), encoded by fig|749537.3.peg.2352.
- CoA + 2 H+ + 12-methyl-tridecanoyl-ACP <-> fa1coa + ACP in the cytosol_0. 12-methyl-tridecanoyl-ACP:[acyl-carrier-protein] transferase (EC 2.3.1.0), encoded by fig|749537.3.peg.2352.
- Glycerol-3-phosphate + fa1coa -> CoA + 1-isotetradecanoyl-sn-glycerol 3-phosphate in the cytosol_0. isotetradecanoyl-glycerol-3-phosphate O-acyltransferase (EC 2.3.1.15), encoded by fig|749537.3.peg.1088.
- CoA + 2 H+ + 15-methyl-hexa-decanoyl-ACP <-> fa11coa + ACP in the cytosol_0. 15-methyl-hexa-decanoyl-ACP:[acyl-carrier-protein] transferase (EC 2.3.1.0), encoded by fig|749537.3.peg.2352.
- Isovaleryl-CoA + ACP <-> CoA + H+ + isovaleryl-ACP in the cytosol_0. 3-methylbutanoyl-CoA:[acyl-carrier-protein] transferase (EC 2.3.1.0), encoded by fig|749537.3.peg.2352.
- Malonyl-acyl-carrierprotein- + isovaleryl-ACP -> CO2 + ACP + 5-methyl-3-oxo-hexanoyl-ACP in the cytosol_0. 3-methylbutanoyl-ACP:malonyl-[acyl-carrier-protein] C-acyltransferase (decarboxylating) (EC 2.3.1.0), encoded by (fig|749537.3.peg.2355) and (fig|749537.3.peg.2351).
- H2O + 2 NADP + CO2 + Myristoyl-ACP + ACP -> 2 NADPH + 2 H+ + Dodecanoyl-ACP + Malonyl-acyl-carrierprotein- in the cytosol_0. fatty-acyl-ACP synthase (n-C14:0ACP), mitochondrial, encoded by unknown gene.
- Glycerol-3-phosphate + Dodecanoyl-ACP -> ACP + 1-dodecanoyl-sn-glycerol 3-phosphate in the cytosol_0. glycerol-3-phosphate acyltransferase (C12:0) (EC 2.3.1.15), encoded by fig|749537.3.peg.1088.
- Malonyl-acyl-carrierprotein- + 7-methyl-octanoyl-ACP -> CO2 + ACP + 9-methyl-3-oxo-decanoyl-ACP in the cytosol_0. 7-methyl-octanoyl-ACP:malonyl-[acyl-carrier-protein] C-acyltransferase (decarboxylating) (EC 2.3.1.0), encoded by (fig|749537.3.peg.2355) and (fig|749537.3.peg.2351).
- NADPH + H+ + 9-methyl-3-oxo-decanoyl-ACP <-> NADP + 9-methyl-3-hydroxy-decanoyl-ACP in the cytosol_0. 9-methyl-3-oxo-decanoyl-ACP:NADP+ oxidoreductase (EC 1.1.1.0), encoded by (fig|749537.3.peg.2353) or (fig|749537.3.peg.2013).
- 9-methyl-3-hydroxy-decanoyl-ACP -> H2O + 9-methyl-trans-dec-2-enoyl-ACP in the cytosol_0. 9-methyl-3-hydroxy-decanoyl-ACP hydro-lyase (EC 4.2.1.0), encoded by unknown gene.
- NADH + H+ + 9-methyl-trans-dec-2-enoyl-ACP -> NAD + 9-methyl-decanoyl-ACP in the cytosol_0. 9-methyl-trans-dec-2-enoyl-ACP:NAD+ oxidoreductase (A-specific) (EC 1.3.1.0), encoded by fig|749537.3.peg.3026.
- Malonyl-acyl-carrierprotein- + 9-methyl-decanoyl-ACP -> CO2 + ACP + 11-methyl-3-oxo-dodecanoyl-ACP in the cytosol_0. 9-methyl-decanoyl-ACP:malonyl-[acyl-carrier-protein] C-acyltransferase (decarboxylating) (EC 2.3.1.0), encoded by (fig|749537.3.peg.2355) and (fig|749537.3.peg.2351).
- NADPH + H+ + 11-methyl-3-oxo-dodecanoyl-ACP <-> NADP + 11-methyl-3-hydroxy-dodecanoyl-ACP in the cytosol_0. 11-methyl-3-oxo-dodecanoyl-ACP:NADP+ oxidoreductase (EC 1.1.1.0), encoded by (fig|749537.3.peg.2353) or (fig|749537.3.peg.2013).
- 11-methyl-3-hydroxy-dodecanoyl-ACP -> H2O + 11-methyl-trans-dodec-2-enoyl-ACP in the cytosol_0. 11-methyl-3-hydroxy-dodecanoyl-ACP hydro-lyase (EC 4.2.1.0), encoded by unknown gene.
- NADH + H+ + 11-methyl-trans-dodec-2-enoyl-ACP -> NAD + 11-methyl-dodecanoyl-ACP in the cytosol_0. 11-methyl-trans-dodec-2-enoyl-ACP:NAD+ oxidoreductase (A-specific) (EC 1.3.1.0), encoded by fig|749537.3.peg.3026.
- Malonyl-acyl-carrierprotein- + 11-methyl-dodecanoyl-ACP -> CO2 + ACP + 13-methyl-3-oxo-tetra-decanoyl-ACP in the cytosol_0. 11-methyl-dodecanoyl-ACP:malonyl-[acyl-carrier-protein] C-acyltransferase (decarboxylating) (EC 2.3.1.0), encoded by (fig|749537.3.peg.2355) and (fig|749537.3.peg.2351).
- NADPH + H+ + 13-methyl-3-oxo-tetra-decanoyl-ACP <-> NADP + 13-methyl-3-hydroxy-tetra-decanoyl-ACP in the cytosol_0. 13-methyl-3-oxo-tetra-decanoyl-ACP:NADP+ oxidoreductase (EC 1.1.1.0), encoded by (fig|749537.3.peg.2013) or (fig|749537.3.peg.2353).
- 13-methyl-3-hydroxy-tetra-decanoyl-ACP -> H2O + 13-methyl-trans-tetra-dec-2-enoyl-ACP in the cytosol_0. 13-methyl-3-hydroxy-tetra-decanoyl-ACP hydro-lyase (EC 4.2.1.0), encoded by unknown gene.
- NADH + H+ + 13-methyl-trans-tetra-dec-2-enoyl-ACP -> NAD + 13-methyl-tetra-decanoyl-ACP in the cytosol_0. 13-methyl-trans-tetra-dec-2-enoyl-ACP:NAD+ oxidoreductase (A-specific) (EC 1.3.1.0), encoded by fig|749537.3.peg.3026.
- Malonyl-acyl-carrierprotein- + 13-methyl-tetra-decanoyl-ACP -> CO2 + ACP + 15-methyl-3-oxo-hexa-decanoyl-ACP in the cytosol_0. 13-methyl-tetra-decanoyl-ACP:malonyl-[acyl-carrier-protein] C-acyltransferase (decarboxylating) (EC 2.3.1.0), encoded by (fig|749537.3.peg.2351) and (fig|749537.3.peg.2355).
- NADPH + H+ + 15-methyl-3-oxo-hexa-decanoyl-ACP <-> NADP + 15-methyl-3-hydroxy-hexa-decanoyl-ACP in the cytosol_0. 15-methyl-3-oxo-hexa-decanoyl-ACP:NADP+ oxidoreductase (EC 1.1.1.0), encoded by (fig|749537.3.peg.2013) or (fig|749537.3.peg.2353).
- 15-methyl-3-hydroxy-hexa-decanoyl-ACP -> H2O + 15-methyl-trans-hexa-dec-2-enoyl-ACP in the cytosol_0. 15-methyl-3-hydroxy-hexa-decanoyl-ACP hydro-lyase (EC 4.2.1.0), encoded by unknown gene.
- NADH + H+ + 15-methyl-trans-hexa-dec-2-enoyl-ACP -> NAD + 15-methyl-hexa-decanoyl-ACP in the cytosol_0. 15-methyl-trans-hexa-dec-2-enoyl-ACP:NAD+ oxidoreductase (A-specific) (EC 1.3.1.0), encoded by fig|749537.3.peg.3026.
- Malonyl-acyl-carrierprotein- + 6-methyl-octanoyl-ACP -> CO2 + ACP + 8-methyl-3-oxo-decanoyl-ACP in the cytosol_0. 6-methyl-octanoyl-ACP:malonyl-[acyl-carrier-protein] C-acyltransferase (decarboxylating) (EC 2.3.1.0), encoded by (fig|749537.3.peg.2355) and (fig|749537.3.peg.2351).
- NADPH + H+ + 8-methyl-3-oxo-decanoyl-ACP <-> NADP + 8-methyl-3-hydroxy-decanoyl-ACP in the cytosol_0. 8-methyl-3-oxo-decanoyl-ACP:NADP+ oxidoreductase (EC 1.1.1.0), encoded by (fig|749537.3.peg.2013) or (fig|749537.3.peg.2353).
- 8-methyl-3-hydroxy-decanoyl-ACP -> H2O + 8-methyl-trans-dec-2-enoyl-ACP in the cytosol_0. 8-methyl-3-hydroxy-decanoyl-ACP hydro-lyase (EC 4.2.1.0), encoded by unknown gene.
- NADH + H+ + 8-methyl-trans-dec-2-enoyl-ACP -> NAD + 8-methyl-decanoyl-ACP in the cytosol_0. 8-methyl-trans-dec-2-enoyl-ACP:NAD+ oxidoreductase (A-specific) (EC 1.3.1.0), encoded by fig|749537.3.peg.3026.
- Malonyl-acyl-carrierprotein- + 8-methyl-decanoyl-ACP -> CO2 + ACP + 10-methyl-3-oxo-dodecanoyl-ACP in the cytosol_0. 8-methyl-decanoyl-ACP:malonyl-[acyl-carrier-protein] C-acyltransferase (decarboxylating) (EC 2.3.1.0), encoded by (fig|749537.3.peg.2351) and (fig|749537.3.peg.2355).
- NADPH + H+ + 10-methyl-3-oxo-dodecanoyl-ACP <-> NADP + 10-methyl-3-hydroxy-dodecanoyl-ACP in the cytosol_0. 10-methyl-3-oxo-dodecanoyl-ACP:NADP+ oxidoreductase (EC 1.1.1.0), encoded by (fig|749537.3.peg.2013) or (fig|749537.3.peg.2353).
- 10-methyl-3-hydroxy-dodecanoyl-ACP -> H2O + 10-methyl-trans-dodec-2-enoyl-ACP in the cytosol_0. 10-methyl-3-hydroxy-dodecanoyl-ACP hydro-lyase (EC 4.2.1.0), encoded by unknown gene.
- NADH + H+ + 10-methyl-trans-dodec-2-enoyl-ACP -> NAD + 10-methyl-dodecanoyl-ACP in the cytosol_0. 10-methyl-trans-dodec-2-enoyl-ACP:NAD+ oxidoreductase (A-specific) (EC 1.3.1.0), encoded by fig|749537.3.peg.3026.
- Malonyl-acyl-carrierprotein- + 10-methyl-dodecanoyl-ACP -> CO2 + ACP + 12-methyl-3-oxo-tetra-decanoyl-ACP in the cytosol_0. 10-methyl-dodecanoyl-ACP:malonyl-[acyl-carrier-protein] C-acyltransferase (decarboxylating) (EC 2.3.1.0), encoded by (fig|749537.3.peg.2351) and (fig|749537.3.peg.2355).
- NADPH + H+ + 12-methyl-3-oxo-tetra-decanoyl-ACP <-> NADP + 12-methyl-3-hydroxy-tetra-decanoyl-ACP in the cytosol_0. 12-methyl-3-oxo-tetra-decanoyl-ACP:NADP+ oxidoreductase (EC 1.1.1.0), encoded by (fig|749537.3.peg.2013) or (fig|749537.3.peg.2353).
- 12-methyl-3-hydroxy-tetra-decanoyl-ACP -> H2O + 12-methyl-trans-tetra-dec-2-enoyl-ACP in the cytosol_0. 12-methyl-3-hydroxy-tetra-decanoyl-ACP hydro-lyase (EC 4.2.1.0), encoded by unknown gene.
- NADH + H+ + 12-methyl-trans-tetra-dec-2-enoyl-ACP -> NAD + 12-methyl-tetra-decanoyl-ACP in the cytosol_0. 12-methyl-trans-tetra-dec-2-enoyl-ACP:NAD+ oxidoreductase (A-specific) (EC 1.3.1.0), encoded by fig|749537.3.peg.3026.
- Malonyl-acyl-carrierprotein- + 12-methyl-tetra-decanoyl-ACP -> CO2 + ACP + 14-methyl-3-oxo-hexa-decanoyl-ACP in the cytosol_0. 12-methyl-tetra-decanoyl-ACP:malonyl-[acyl-carrier-protein] C-acyltransferase (decarboxylating) (EC 2.3.1.0), encoded by (fig|749537.3.peg.2351) and (fig|749537.3.peg.2355).
- NADPH + H+ + 14-methyl-3-oxo-hexa-decanoyl-ACP <-> NADP + 14-methyl-3-hydroxy-hexa-decanoyl-ACP in the cytosol_0. 14-methyl-3-oxo-hexa-decanoyl-ACP:NADP+ oxidoreductase (EC 1.1.1.0), encoded by (fig|749537.3.peg.2353) or (fig|749537.3.peg.2013).
- 14-methyl-3-hydroxy-hexa-decanoyl-ACP -> H2O + 14-methyl-trans-hexa-dec-2-enoyl-ACP in the cytosol_0. 14-methyl-3-hydroxy-hexa-decanoyl-ACP hydro-lyase (EC 4.2.1.0), encoded by unknown gene.
- NADH + H+ + 14-methyl-trans-hexa-dec-2-enoyl-ACP -> NAD + 14-methyl-hexa-decanoyl-ACP in the cytosol_0. 14-methyl-trans-hexa-dec-2-enoyl-ACP:NAD+ oxidoreductase (A-specific) (EC 1.3.1.0), encoded by fig|749537.3.peg.3026.
- Malonyl-acyl-carrierprotein- + 4-methyl-pentanoyl-ACP -> CO2 + ACP + 6-methyl-3-oxo-heptanoyl-ACP in the cytosol_0. 4-methyl-pentanoyl-ACP:malonyl-[acyl-carrier-protein] C-acyltransferase (decarboxylating) (EC 2.3.1.0), encoded by (fig|749537.3.peg.2351) and (fig|749537.3.peg.2355).
- NADPH + H+ + 6-methyl-3-oxo-heptanoyl-ACP <-> NADP + 6-methyl-3-hydroxy-heptanoyl-ACP in the cytosol_0. 6-methyl-3-oxo-heptanoyl-ACP:NADP+ oxidoreductase (EC 1.1.1.0), encoded by (fig|749537.3.peg.2013) or (fig|749537.3.peg.2353).
- Malonyl-acyl-carrierprotein- + 6-methyl-heptanoyl-ACP -> CO2 + ACP + 8-methyl-3-oxo-nonanoyl-ACP in the cytosol_0. 6-methyl-heptanoyl-ACP:malonyl-[acyl-carrier-protein] C-acyltransferase (decarboxylating) (EC 2.3.1.0), encoded by (fig|749537.3.peg.2355) and (fig|749537.3.peg.2351).
- NADPH + H+ + 8-methyl-3-oxo-nonanoyl-ACP <-> NADP + 8-methyl-3-hydroxy-nonanoyl-ACP in the cytosol_0. 8-methyl-3-oxo-nonanoyl-ACP:NADP+ oxidoreductase (EC 1.1.1.0), encoded by (fig|749537.3.peg.2013) or (fig|749537.3.peg.2353).
- Malonyl-acyl-carrierprotein- + 12-methyl-tridecanoyl-ACP -> CO2 + ACP + 14-methyl-3-oxo-pentadecanoyl-ACP in the cytosol_0. 12-methyl-tridecanoyl-ACP:malonyl-[acyl-carrier-protein] C-acyltransferase (decarboxylating) (EC 2.3.1.0), encoded by (fig|749537.3.peg.2355) and (fig|749537.3.peg.2351).
- NADPH + H+ + 14-methyl-3-oxo-pentadecanoyl-ACP <-> NADP + 14-methyl-3-hydroxy-pentadecanoyl-ACP in the cytosol_0. 14-methyl-3-oxo-pentadecanoyl-ACP:NADP+ oxidoreductase (EC 1.1.1.0), encoded by (fig|749537.3.peg.2353) or (fig|749537.3.peg.2013).